One subsystem of Path2Models BMID000000141757, a genome-scale metabolic model of Lactobacillus salivarius (strain UCC118): 24 reactions and 34 genes.
The model assigns no subsystems; reactions are grouped by the KEGG pathway of their KEGG reaction, so a group may be only a fragment of its pathway. Arrows are two-way because the pipeline did not curate directions.

1. alpha-D-Glucose 6-phosphate ketol-isomerase, EC 5.3.1.9
   beta-D-fructofuranose 6-phosphate(2-) <=> alpha-D-glucose 6-phosphate(2-)  (intracellular)
   Genes: LSL_0464 or MetaCyc_GJDJ_530_MONOMER
   KEGG R02740

2. alpha-D-Glucose 1-phosphate 1,6-phosphomutase, EC 5.4.2.10, 5.4.2.2, 5.4.2.5, 5.4.2.6, 5.4.2.8
   alpha-D-glucose 6-phosphate(2-) <=> alpha-D-glucose 1-phosphate(2-)  (intracellular)
   Genes: LSL_1176 or MetaCyc_GJDJ_1257_MONOMER
   KEGG R00959

3. UTP:alpha-D-glucose-1-phosphate uridylyltransferase, EC 2.7.7.9
   H(+) + diphosphate(3-) + UDP-D-glucose(2-) <=> H(+) + UTP (3-) + alpha-D-glucose 1-phosphate(2-)  (intracellular)
   Genes: LSL_1268 or MetaCyc_GJDJ_1355_MONOMER
   KEGG R00289

4. ATP:alpha-D-glucose-1-phosphate adenylyltransferase, EC 2.7.7.27
   H(+) + ATP + alpha-D-glucose 1-phosphate(2-) <=> diphosphate(3-) + ADP-D-glucose  (intracellular)
   Genes: LSL_1292 or LSL_1293 or MetaCyc_GJDJ_1380_MONOMER or MetaCyc_GJDJ_1381_MONOMER
   KEGG R00948

5. ADP-glucose:1,4-alpha-D-glucan 4-alpha-D-glucosyltransferase, EC 2.4.1.21
   linear maltodextrin + ADP <=> ADP-D-glucose + linear maltodextrin  (intracellular)
   Genes: LSL_1291
   KEGG R02421, R06049

6. 1,4-alpha-D-Glucan:1,4-alpha-D-glucan 6-alpha-D-(1,4-alpha-D-glucano)-transferase, EC 2.4.1.18
   linear maltodextrin <=> starch  (intracellular)
   Genes: LSL_1294
   KEGG R02110, R06186

7. 1,4-alpha-D-Glucan glucanohydrolase, EC 3.2.1.1
   starch <=> starch + H2O  (intracellular)
   Genes: LSL_1289
   KEGG R02108, R06209

8. 1,4-alpha-D-Glucan:orthophosphate alpha-D-glucosyltransferase, EC 2.4.1.1
   linear maltodextrin + alpha-D-glucose 1-phosphate(2-) <=> starch + phosphate  (intracellular)
   Genes: LSL_1290
   KEGG R02111, R06185

9. 1,4-alpha-D-Glucan glucohydrolase, EC 3.2.1.10, 3.2.1.3
   starch + H2O <=> starch + alpha-D-glucose  (intracellular)
   Genes: LSL_1712
   KEGG R01790, R01791

10. ATP:alpha-D-glucose 6-phosphotransferase, EC 2.7.1.1, 2.7.1.2
   H(+) + alpha-D-glucose 6-phosphate(2-) + ADP <=> ATP + alpha-D-glucose  (intracellular)
   Genes: LSL_0552 or LSL_1937
   KEGG R01786

11. sucrose alpha-glucohydrolase, EC 3.2.1.20, 3.2.1.21, 3.2.1.22, 3.2.1.26, 3.2.1.48
   sucrose + H2O <=> beta-D-fructofuranose + alpha-D-glucose  (intracellular)
   Genes: LSL_0065 or MetaCyc_GJDJ_73_MONOMER
   KEGG R00802, R06088

12. Isomaltose 6-alpha-D-glucanohydrolase, EC 3.2.1.10, 3.2.1.21
   H2O + isomaltose <=> D-glucopyranose + alpha-D-glucose  (intracellular)
   Genes: LSL_1712 or MetaCyc_GJDJ_1819_MONOMER
   KEGG R01718

13. alpha-D-Glucose 6-phosphate phosphohydrolase, EC 3.1.3.9
   H2O + alpha-D-glucose 6-phosphate(2-) <=> phosphate + alpha-D-glucose  (intracellular)
   Genes: LSL_0552 or LSL_1937
   KEGG R01788

14. alpha,alpha-Trehalose-6-phosphate phosphoglucohydrolase, EC 3.2.1.122, 3.2.1.93
   H2O + alpha,alpha-trehalose 6-phosphate(2-) <=> D-glucopyranose + beta-D-glucose 6-phosphate(2-)  (intracellular)
   Genes: LSL_1514
   KEGG R00837, R06113

15. beta-D-Glucose 1-phosphate 1,6-phosphomutase, EC 5.4.2.6
   beta-D-glucose 1-phosphate(2-) <=> beta-D-glucose 6-phosphate(2-)  (intracellular)
   Genes: LSL_1279 or MetaCyc_GJDJ_1366_MONOMER
   KEGG R02728

16. Maltose:phosphate 1-beta-D-glucosyltransferase, EC 2.4.1.8
   maltose + phosphate <=> D-glucopyranose + beta-D-glucose 1-phosphate(2-)  (intracellular)
   Genes: LSL_1280
   KEGG R01555, R06040

17. ATP:D-fructose 6-phosphotransferase, EC 2.7.1.1, 2.7.1.4
   H(+) + ADP + beta-D-fructofuranose 6-phosphate(2-) <=> beta-D-fructofuranose + ATP  (intracellular)
   Genes: LSL_1461
   KEGG R00760, R00867

18. Sucrose 6-phosphate fructohydrolase, EC 3.2.1.26, 3.2.1.-
   H2O + Sucrose 6-phosphate <=> beta-D-fructofuranose + alpha-D-glucose 6-phosphate(2-)  (intracellular)
   Genes: LSL_0065
   KEGG R03921

19. Sucrose:1,4-alpha-D-glucan 4-alpha-D-glucosyltransferase, EC 2.4.1.125, 2.4.1.5
   (1,6-alpha-D-glucosyl)n + sucrose <=> (1,6-alpha-D-glucosyl)n + beta-D-fructofuranose  (intracellular)
   Genes: LSL_1517
   KEGG R02120, R06066

20. Cyclomaltodextrin dextrin-hydrolase (decyclizing), EC 3.2.1.54
   H2O + Cyclomaltodextrin <=> linear maltodextrin  (intracellular)
   Genes: LSL_0067 or LSL_1295
   KEGG R03122, R06160

21. protein-Npi-phospho-L-histidine:sugar phosphotransferase, EC 2.7.1.69
   2 H(+) + Sucrose 6-phosphate + Protein histidine <=> sucrose + Protein N(pi)-phospho-L-histidine  (intracellular)
   Genes: LSL_0066
   KEGG R00811

22. UDP-glucuronate 4-epimerase, EC 5.1.3.6
   UDP-alpha-D-galacturonate <=> UDP-alpha-D-glucuronate(3-)  (intracellular)
   Genes: LSL_0980 or MetaCyc_GJDJ_1058_MONOMER
   KEGG R01385

23. UDP-glucose:NAD+ 6-oxidoreductase, EC 1.1.1.22
   H2O + UDP-D-glucose(2-) + 2 NAD(+) <=> 3 H(+) + 2 NADH(2-) + UDP-alpha-D-glucuronate(3-)  (intracellular)
   Genes: LSL_0979 or MetaCyc_GJDJ_1057_MONOMER
   KEGG R00286

24. UDP-glucose:glycogen 4-alpha-D-glucosyltransferase, EC 2.4.1.12
   UDP + Cellulose <=> UDP-D-glucose(2-) + Cellulose  (intracellular)
   Genes: LSL_1018
   KEGG R02889, R06023

Subsystem: Starch and sucrose metabolism